Organism: Escherichia coli
Category: Metabolic

Summary
Phospholipids are membrane components in E. coli. The major phospholipids of E. coli are phosphatidylethanolamine, phosphatidylglycerol and cardiolipin. All phospholipids contain sn-glycerol-3-phosphate esterified with fatty acids at the sn-1 and sn-2 positions. The reaction starts from a glycerone phosphate (dihydroxyacetone phosphate) produced in glycolysis. The glycerone phosphate is transformed to a sn-glycerol 3-phosphate (glycerol 3 phosphate) by NADPH driven glycerol-3-phosphate dehydrogenase. Sn-glycerol 3-phosphate is transformed to a 1-acyl-sn-glycerol 3-phosphate(1-oleyl-2-lyso-phosphatidate , 1-palmitoylglycerol 3-phosphate , 1-stearoyl-sn-glycerol 3-phosphate). This can be achieve by a sn-glycerol-3-phosphate 1-0-acyltransferase that interacts either with a long-chain acyl-CoA or with an acyl-[acp]. The 1-acyl-sn-glycerol 3-phosphate is transformed into a 1,2-diacyl-sn-glycerol 3-phosphate through a 1-acylglycerol-3-phosphate O-acyltransferase. This compound is then converted into a CPD-diacylglycerol through a CTP (phosphatidate cytididyltransferase. CPD-diacylglycerol can be transformed either to a L-1-phosphatidylserine or a L-1-phosphatidylglycerol-phosphate through a phosphatidylserine synthase or a phosphatidylglycerophosphate synthase respectively. The L-1-phosphatidylserine transforms into L-1-phosphatidylethanolamine through a phosphatidylserine decarboxylase, o the other hand L-1-phosphatidylglycerol-phosphate gets transformed into a L-1-phosphatidyl-glycerol through a phosphatidylglycerophosphatase. These 2 products combines produce a cardiolipin and a ethanolamine. The L-1 phosphatidyl-glycerol can also interact with cardiolipin synthase resulting in a glycerol and a cardiolipin.

References
PMID 26443744

Pathway: Phospholipid Biosynthesis CL(12:0/14:0/18:1(11Z)/28:1(9Z)) (PW757783)